A KEGG organism pathway
Organism: Sphingobacterium sp. DR205 (Prokaryotes > Bacteria > Bacteroidota > Sphingobacterium) (part 2 of 2)
Genes are placed on KEGG's reference pathway by orthology. The organism may not use every step.

[Reaction sequence 12]
Step 6: New starting compound: Aminoimidazole ribotide => 4-Amino-2-methyl-5-(phosphooxymethyl)pyrimidine. Aminoimidazole ribotide + S-Adenosyl-L-methionine <=> 4-Amino-2-methyl-5-(phosphooxymethyl)pyrimidine + 5'-Deoxyadenosine + L-Methionine + Formate + CO (R03472, EC 4.1.99.17). Catalysed by phosphomethylpyrimidine synthase: thiC (G6053_11125).
Step 7: 4-Amino-2-methyl-5-(phosphooxymethyl)pyrimidine => 4-Amino-5-hydroxymethyl-2-methylpyrimidine diphosphate. ATP + 4-Amino-2-methyl-5-(phosphooxymethyl)pyrimidine <=> ADP + 4-Amino-5-hydroxymethyl-2-methylpyrimidine diphosphate (R04509, EC 2.7.4.7). Catalysed by hydroxymethylpyrimidine/phosphomethylpyrimidine kinase: thiD (G6053_09205).
Step 8: 4-Amino-5-hydroxymethyl-2-methylpyrimidine diphosphate + 2-(2-Carboxy-4-methylthiazol-5-yl)ethyl phosphate => Thiamin monophosphate. 4-Amino-5-hydroxymethyl-2-methylpyrimidine diphosphate + 2-(2-Carboxy-4-methylthiazol-5-yl)ethyl phosphate <=> Thiamin monophosphate + Diphosphate + CO2 (R10712, EC 2.5.1.3). Catalysed by thiamine-phosphate pyrophosphorylase: thiE (G6053_09210), thiE (G6053_11115), G6053_11120.
Step 9: Thiamin monophosphate => Thiamin diphosphate. ATP + Thiamin monophosphate <=> ADP + Thiamin diphosphate (R00617, EC 2.7.4.16). Catalysed by thiamine-monophosphate kinase: thiL (G6053_30525).

[Reaction sequence 13]
Step 1: L-Glutamine => Carbamoyl phosphate. 2 ATP + L-Glutamine + HCO3- + H2O <=> 2 ADP + Orthophosphate + L-Glutamate + Carbamoyl phosphate (R00575, EC 6.3.5.5). Catalysed by carbamoyl-phosphate synthase large subunit: carB (G6053_03320); carbamoyl-phosphate synthase small subunit: carA (G6053_09400).
Step 2: Carbamoyl phosphate => N-Carbamoyl-L-aspartate. Carbamoyl phosphate + L-Aspartate <=> Orthophosphate + N-Carbamoyl-L-aspartate (R01397, EC 2.1.3.2). Catalysed by aspartate carbamoyltransferase catalytic subunit: G6053_26680.
Step 3: N-Carbamoyl-L-aspartate => (S)-Dihydroorotate. (S)-Dihydroorotate + H2O <=> N-Carbamoyl-L-aspartate (R01993, EC 3.5.2.3). Catalysed by dihydroorotase: G6053_09745, G6053_21510.
Step 4: (S)-Dihydroorotate => Orotate. (S)-Dihydroorotate + Quinone <=> Orotate + Hydroquinone (R01868, EC 1.3.5.2). Catalysed by dihydroorotate dehydrogenase: G6053_12360.
Step 5: Orotate + 5-Phospho-alpha-D-ribose 1-diphosphate => Orotidine 5'-phosphate. Orotidine 5'-phosphate + Diphosphate <=> Orotate + 5-Phospho-alpha-D-ribose 1-diphosphate (R01870, EC 2.4.2.10). Catalysed by orotate phosphoribosyltransferase: G6053_09580.
Step 6: Orotidine 5'-phosphate => UMP. Orotidine 5'-phosphate <=> UMP + CO2 (R00965, EC 4.1.1.23). Catalysed by orotidine-5'-phosphate decarboxylase: pyrF (G6053_12020).

[Reaction sequence 14 (genes listed for only part of it)]
Step 1: Malonyl-[acyl-carrier protein] => Malonyl-[acp] methyl ester. S-Adenosyl-L-methionine + Malonyl-[acyl-carrier protein] <=> S-Adenosyl-L-homocysteine + Malonyl-[acp] methyl ester (R09543, EC 2.1.1.197). Catalysed by malonyl-CoA O-methyltransferase: bioC (G6053_25510).
Step 2: Malonyl-[acp] methyl ester => 3-Ketoglutaryl-[acp] methyl ester. Malonyl-[acp] methyl ester + Malonyl-[acyl-carrier protein] <=> 3-Ketoglutaryl-[acp] methyl ester + CO2 + Acyl-carrier protein (R10115, EC 2.3.1.179). Catalysed by 3-oxoacyl-[acyl-carrier-protein] synthase II: fabF (G6053_02635), fabF (G6053_20345).
Step 3: 3-Ketoglutaryl-[acp] methyl ester => 3-Hydroxyglutaryl-[acp] methyl ester. 3-Ketoglutaryl-[acp] methyl ester + NADPH + H+ <=> 3-Hydroxyglutaryl-[acp] methyl ester + NADP+ (R10116, EC 1.1.1.100). Catalysed by 3-oxoacyl-[acyl-carrier protein] reductase: G6053_17670, fabG (G6053_19930), G6053_25565.
Step 4: 3-Hydroxyglutaryl-[acp] methyl ester => Enoylglutaryl-[acp] methyl ester. Reaction R10117. No gene is listed for this step.
Step 5: Enoylglutaryl-[acp] methyl ester => Glutaryl-[acp] methyl ester. Reaction R10118. No gene is listed for this step.
Step 6: Glutaryl-[acp] methyl ester => 3-Ketopimeloyl-[acp] methyl ester. Glutaryl-[acp] methyl ester + Malonyl-[acyl-carrier protein] <=> 3-Ketopimeloyl-[acp] methyl ester + CO2 + Acyl-carrier protein (R10119, EC 2.3.1.179). Catalysed by 3-oxoacyl-[acyl-carrier-protein] synthase II: fabF.
Step 7: 3-Ketopimeloyl-[acp] methyl ester => 3-Hydroxypimeloyl-[acp] methyl ester. 3-Ketopimeloyl-[acp] methyl ester + NADPH + H+ <=> 3-Hydroxypimeloyl-[acp] methyl ester + NADP+ (R10120, EC 1.1.1.100). Catalysed by 3-oxoacyl-[acyl-carrier protein] reductase: G6053_17670, fabG, G6053_25565.
Step 8: 3-Hydroxypimeloyl-[acp] methyl ester => Enoylpimeloyl-[acp] methyl ester. Reaction R10121. No gene is listed for this step.
Step 9: Enoylpimeloyl-[acp] methyl ester => Pimeloyl-[acyl-carrier protein] methyl ester. Reaction R10122. No gene is listed for this step.
Step 10: Pimeloyl-[acyl-carrier protein] methyl ester => Pimeloyl-[acyl-carrier protein]. Pimeloyl-[acyl-carrier protein] methyl ester + H2O <=> Pimeloyl-[acyl-carrier protein] + Methanol (R09725, EC 3.1.1.85). Catalysed by pimeloyl-[acyl-carrier protein] methyl ester esterase: G6053_25505.

[Reaction sequence 15 (genes listed for only part of it)]
Step 1: L-Valine <=> 3-Methyl-2-oxobutanoic acid. L-Valine + 2-Oxoglutarate <=> 3-Methyl-2-oxobutanoic acid + L-Glutamate (R01214, EC 2.6.1.42). Catalysed by branched-chain amino acid aminotransferase: G6053_19965, G6053_27035, G6053_27865.
Step 2: 3-Methyl-2-oxobutanoic acid => 2-Dehydropantoate. 5,10-Methylenetetrahydrofolate + 3-Methyl-2-oxobutanoic acid + H2O <=> Tetrahydrofolate + 2-Dehydropantoate (R01226, EC 2.1.2.11). Catalysed by 3-methyl-2-oxobutanoate hydroxymethyltransferase: panB (G6053_12005).
Step 3: 2-Dehydropantoate => (R)-Pantoate. Reaction R02472. No gene is listed for this step.
Step 4: New starting compound: L-Aspartate => beta-Alanine. L-Aspartate <=> beta-Alanine + CO2 (R00489, EC 4.1.1.11). Catalysed by aspartate 1-decarboxylase: G6053_27280.
Step 5: (R)-Pantoate + beta-Alanine => Pantothenate. ATP + (R)-Pantoate + beta-Alanine <=> AMP + Diphosphate + Pantothenate (R02473, EC 6.3.2.1). Catalysed by pantoate--beta-alanine ligase: G6053_27275.

[Reaction sequence 16 (genes listed for only part of it)]
Step 1: GTP => (8S)-3',8-Cyclo-7,8-dihydroguanosine 5'-triphosphate. GTP + S-Adenosyl-L-methionine + Reduced acceptor <=> (8S)-3',8-Cyclo-7,8-dihydroguanosine 5'-triphosphate + 5'-Deoxyadenosine + L-Methionine + Acceptor (R09394, EC 4.1.99.22). Catalysed by GTP 3',8-cyclase: moaA (G6053_07465).
Step 2: (8S)-3',8-Cyclo-7,8-dihydroguanosine 5'-triphosphate => Precursor Z. (8S)-3',8-Cyclo-7,8-dihydroguanosine 5'-triphosphate + H2O <=> Precursor Z + Diphosphate (R11372, EC 4.6.1.17). Catalysed by cyclic pyranopterin monophosphate synthase: G6053_07435.
Step 3: Precursor Z => Molybdopterin. Precursor Z + 2 Thiocarboxy-[sulfur-carrier protein] <=> Molybdopterin + 2 Sulfur-carrier protein (R09395, EC 2.8.1.12). Catalysed by molybdopterin synthase catalytic subunit: G6053_07440.
Step 4: Molybdopterin => Adenylated molybdopterin. Reaction R09726. No gene is listed for this step.
Step 5: Adenylated molybdopterin => Molybdoenzyme molybdenum cofactor. Adenylated molybdopterin + Molybdate <=> Molybdoenzyme molybdenum cofactor + AMP + H2O (R09735, EC 2.10.1.1). Catalysed by molybdopterin molybdotransferase: G6053_07460.

[Reaction sequence 17 (genes listed for only part of it)]
Step 1: Tetrahydrofolate => 5,10-Methylenetetrahydrofolate. 5,10-Methylenetetrahydrofolate + Glycine + H2O <=> Tetrahydrofolate + L-Serine (R00945, EC 2.1.2.1). Catalysed by glycine hydroxymethyltransferase: G6053_04480.
Step 2: 5,10-Methylenetetrahydrofolate <=> 5,10-Methenyltetrahydrofolate. 5,10-Methylenetetrahydrofolate + NADP+ <=> 5,10-Methenyltetrahydrofolate + NADPH (R01220, EC 1.5.1.5). Catalysed by methylenetetrahydrofolate dehydrogenase (NADP+) / methenyltetrahydrofolate cyclohydrolase: G6053_24600.
Step 3: 5,10-Methenyltetrahydrofolate <=> 10-Formyltetrahydrofolate. 5,10-Methenyltetrahydrofolate + H2O <=> 10-Formyltetrahydrofolate + H+ (R01655, EC 3.5.4.9). Catalysed by methylenetetrahydrofolate dehydrogenase (NADP+) / methenyltetrahydrofolate cyclohydrolase: G6053_24600.
Step 4: 10-Formyltetrahydrofolate => Tetrahydrofolate. Reaction R00943. No gene is listed for this step.

[Further reactions]
* 1,4-Dihydroxy-2-naphthoyl-CoA => 1,4-Dihydroxy-2-naphthoate. 1,4-Dihydroxy-2-naphthoyl-CoA + H2O <=> 1,4-Dihydroxy-2-naphthoate + CoA (R07262, EC 3.1.2.28). Catalysed by 1,4-dihydroxy-2-naphthoyl-CoA hydrolase: G6053_28505.
* Demethylmenaquinol => Menaquinol. Demethylmenaquinol + S-Adenosyl-L-methionine <=> Menaquinol + S-Adenosyl-L-homocysteine (R09736, EC 2.1.1.163). Catalysed by demethylmenaquinone methyltransferase / 2-methoxy-6-polyprenyl-1,4-benzoquinol methylase: ubiE (G6053_09935).
* 4-Hydroxybenzoate + all-trans-Polyprenyl diphosphate => 4-Hydroxy-3-polyprenylbenzoate. all-trans-Polyprenyl diphosphate + 4-Hydroxybenzoate <=> 4-Hydroxy-3-polyprenylbenzoate + Diphosphate (R05000, EC 2.5.1.39). Catalysed by 4-hydroxybenzoate polyprenyltransferase: ubiA (G6053_19755).
* 4-Hydroxy-3-polyprenylbenzoate => 2-Polyprenylphenol. 2-Polyprenylphenol + CO2 <=> 4-Hydroxy-3-polyprenylbenzoate (R04985, EC 4.1.1.98). Catalysed by 4-hydroxy-3-polyprenylbenzoate decarboxylase: G6053_25645; flavin prenyltransferase: G6053_09740.
* 2-Methoxy-6-all-trans-polyprenyl-1,4-benzoquinol => 5-Methoxy-2-methyl-3-(all-trans-polyprenyl)benzene-1,4-diol. S-Adenosyl-L-methionine + 2-Methoxy-6-all-trans-polyprenyl-1,4-benzoquinol <=> S-Adenosyl-L-homocysteine + 5-Methoxy-2-methyl-3-(all-trans-polyprenyl)benzene-1,4-diol (R09737, EC 2.1.1.201). Catalysed by demethylmenaquinone methyltransferase / 2-methoxy-6-polyprenyl-1,4-benzoquinol methylase: ubiE.
* Cob(II)yrinate a,c diamide => Adenosyl cobyrinate a,c diamide. 2 ATP + 2 Cob(II)yrinate a,c diamide + [Reduced NADPH---hemoprotein reductase] <=> 2 Triphosphate + 2 Adenosyl cobyrinate a,c diamide + [Oxidized NADPH---hemoprotein reductase] (R12184, EC 2.5.1.17). Catalysed by cob(I)alamin adenosyltransferase: G6053_02615.
* Coproporphyrin III => Fe-coproporphyrin III. Fe-coproporphyrin III + 2 H+ <=> Coproporphyrin III + Fe2+ (R11329, EC 4.99.1.9). Catalysed by protoporphyrin/coproporphyrin ferrochelatase: hemH.
* D-Fructose 6-phosphate => D-Mannose 6-phosphate. D-Mannose 6-phosphate <=> D-Fructose 6-phosphate (R00772, EC 5.3.1.8). Catalysed by mannose-6-phosphate isomerase: G6053_26370.
* UDP-glucose => UDP-glucuronate. UDP-glucose + H2O + 2 NAD+ <=> UDP-glucuronate + 2 NADH + 2 H+ (R00286, EC 1.1.1.22). Catalysed by UDPglucose 6-dehydrogenase: G6053_28860.
* beta-D-Glucuronoside => D-Glucuronate. H2O + beta-D-Glucuronoside <=> D-Glucuronate + Alcohol (R01478, EC 3.2.1.31). Catalysed by beta-glucuronidase: G6053_15865, G6053_23030.
* L-Gulonate => L-Gulono-1,4-lactone. L-Gulono-1,4-lactone + H2O <=> L-Gulonate (R02933, EC 3.1.1.17). Catalysed by gluconolactonase: G6053_15370, G6053_20165.
* 2-Oxo-3-hydroxy-4-phosphobutanoate <=> O-Phospho-4-hydroxy-L-threonine. O-Phospho-4-hydroxy-L-threonine + 2-Oxoglutarate <=> 2-Oxo-3-hydroxy-4-phosphobutanoate + L-Glutamate (R05085, EC 2.6.1.52). Catalysed by phosphoserine aminotransferase: serC (G6053_19860).
* 3-Amino-2-oxopropyl phosphate => Pyridoxine phosphate. 3-Amino-2-oxopropyl phosphate + 1-Deoxy-D-xylulose 5-phosphate <=> Pyridoxine phosphate + Orthophosphate + 2 H2O (R05838, EC 2.6.99.2). Catalysed by pyridoxine 5-phosphate synthase: G6053_28525.
* Pyridoxine phosphate => Pyridoxal phosphate. Pyridoxine phosphate + Oxygen <=> Hydrogen peroxide + Pyridoxal phosphate (R00278, EC 1.4.3.5). Catalysed by pyridoxamine 5'-phosphate oxidase: pdxH (G6053_14015).
* Thiamin monophosphate => Thiamine. Thiamin monophosphate + H2O <=> Thiamine + Orthophosphate (R02135, EC 3.1.3.1). Catalysed by alkaline phosphatase: G6053_03690, G6053_12645.
* 3-Aminopropanal => beta-Alanine. 3-Aminopropanal + NAD+ + H2O <=> beta-Alanine + NADH + H+ (R00904, EC 1.2.1.3). Catalysed by aldehyde dehydrogenase (NAD+): G6053_15720, G6053_17655, G6053_20950, G6053_22535.
* 8-Amino-7-(carboxyamino)nonanoate => Dethiobiotin. 8-Amino-7-(carboxyamino)nonanoate + ATP <=> Dethiobiotin + ADP + Orthophosphate (R12934, EC 6.3.3.3). Catalysed by dethiobiotin synthetase: bioD.
* gamma-L-Glutamyl-L-cysteine => Glutathione. ATP + gamma-L-Glutamyl-L-cysteine + Glycine <=> ADP + Orthophosphate + Glutathione (R00497, EC 6.3.2.3). Catalysed by glutathione synthase: G6053_20665.
* Chorismate => 4-Amino-4-deoxychorismate. Chorismate + L-Glutamine <=> 4-Amino-4-deoxychorismate + L-Glutamate (R01716, EC 2.6.1.85). Catalysed by para-aminobenzoate synthetase component I: G6053_13790.
* Phylloquinone => Phylloquinol. Phylloquinone + NADH + H+ <=> Phylloquinol + NAD+ (R03816, EC 1.6.5.2). Catalysed by NAD(P)H dehydrogenase (quinone): G6053_13335, G6053_19295, G6053_23755.
* Heme => Heme O. Heme + H2O + trans,trans-Farnesyl diphosphate <=> Heme O + Diphosphate (R07411, EC 2.5.1.141). Catalysed by heme o synthase: cyoE (G6053_03975).
* Heme O => Heme A. Heme O + H2O + 2 Acceptor <=> Heme A + 2 Reduced acceptor (R07412, EC 1.17.99.9). Catalysed by heme a synthase: G6053_03970.
* GTP => 7,8-Dihydroneopterin 3'-triphosphate. GTP + H2O <=> 7,8-Dihydroneopterin 3'-triphosphate + Formate (R00424, EC 3.5.4.16). Catalysed by GTP cyclohydrolase IA: folE.
* 7,8-Dihydroneopterin 3'-triphosphate => 6-Pyruvoyltetrahydropterin. 7,8-Dihydroneopterin 3'-triphosphate <=> 6-Pyruvoyltetrahydropterin + Triphosphate (R04286, EC 4.2.3.12). Catalysed by 6-pyruvoyltetrahydropterin/6-carboxytetrahydropterin synthase: G6053_30410.
* 4-Methyl-5-(2-phosphooxyethyl)thiazole + 4-Amino-5-hydroxymethyl-2-methylpyrimidine diphosphate => Thiamin monophosphate. 4-Amino-5-hydroxymethyl-2-methylpyrimidine diphosphate + 4-Methyl-5-(2-phosphooxyethyl)thiazole <=> Diphosphate + Thiamin monophosphate (R03223, EC 2.5.1.3). Catalysed by thiamine-phosphate pyrophosphorylase: thiE, G6053_11120.
* Menaquinone => Menaquinol. Menaquinone + H+ + NADH <=> Menaquinol + NAD+ (R02964, EC 1.6.5.2). Catalysed by NAD(P)H dehydrogenase (quinone): G6053_13335, G6053_19295, G6053_23755.
* NAD+ => NADP+. ATP + NAD+ <=> ADP + NADP+ (R00104, EC 2.7.1.23). Catalysed by NAD+ kinase: G6053_20900.
* Dihydrofolate <=> Folate. Dihydrofolate + NAD+ <=> Folate + NADH + H+ (R02235, EC 1.5.1.3). Catalysed by dihydrofolate reductase: G6053_15275, G6053_23995.
* Folate => Tetrahydrofolate. Tetrahydrofolate + 2 NAD+ <=> Folate + 2 NADH + 2 H+ (R00937, EC 1.5.1.3). Catalysed by dihydrofolate reductase: G6053_15275, G6053_23995.
* Tetrahydrofolate <=> THF-L-glutamate. ATP + Tetrahydrofolate + L-Glutamate <=> ADP + Orthophosphate + THF-L-glutamate (R00942, EC 6.3.2.17). Catalysed by dihydrofolate synthase / folylpolyglutamate synthase: G6053_26645.
* Folate => Tetrahydrofolate. Tetrahydrofolate + 2 NADP+ <=> Folate + 2 NADPH + 2 H+ (R00940, EC 1.5.1.3). Catalysed by dihydrofolate reductase: G6053_15275, G6053_23995.
* Dihydrofolate <=> Folate. Dihydrofolate + NADP+ <=> Folate + NADPH + H+ (R02236, EC 1.5.1.3). Catalysed by dihydrofolate reductase: G6053_15275, G6053_23995.
* UDP-glucuronate <=> UDP-D-galacturonate (R01385, EC 5.1.3.6). Catalysed by UDP-glucuronate 4-epimerase: G6053_07835.
* Thiamine => 5-(2-Hydroxyethyl)-4-methylthiazole + 4-Amino-5-hydroxymethyl-2-methylpyrimidine. Thiamine + H2O <=> 4-Amino-5-hydroxymethyl-2-methylpyrimidine + 5-(2-Hydroxyethyl)-4-methylthiazole + H+ (R02133, EC 3.5.99.2). Catalysed by thiaminase (transcriptional activator TenA): tenA (G6053_09200).
* 4-Amino-5-hydroxymethyl-2-methylpyrimidine => 4-Amino-2-methyl-5-(phosphooxymethyl)pyrimidine. ATP + 4-Amino-5-hydroxymethyl-2-methylpyrimidine <=> ADP + 4-Amino-2-methyl-5-(phosphooxymethyl)pyrimidine (R03471, EC 2.7.1.49). Catalysed by hydroxymethylpyrimidine/phosphomethylpyrimidine kinase: thiD.
* 5-(2-Hydroxyethyl)-4-methylthiazole => 4-Methyl-5-(2-phosphooxyethyl)thiazole. ATP + 5-(2-Hydroxyethyl)-4-methylthiazole <=> ADP + 4-Methyl-5-(2-phosphooxyethyl)thiazole (R04448, EC 2.7.1.50). Catalysed by hydroxyethylthiazole kinase: thiM (G6053_09215).
* Enzyme N6-(dihydrolipoyl)lysine <=> Enzyme N6-(lipoyl)lysine. Enzyme N6-(dihydrolipoyl)lysine + NAD+ <=> Enzyme N6-(lipoyl)lysine + NADH + H+ (R07618, EC 1.8.1.4). Catalysed by dihydrolipoyl dehydrogenase: lpdA (G6053_04250), lpdA (G6053_04265), lpdA (G6053_17430).
* L-Methionine => S-Adenosyl-L-methionine. Orthophosphate + Diphosphate + S-Adenosyl-L-methionine <=> ATP + L-Methionine + H2O (R00177, EC 2.5.1.6). Catalysed by S-adenosylmethionine synthetase: G6053_29900.
* Nicotinate => Nicotinate D-ribonucleotide. Nicotinate D-ribonucleotide + Diphosphate + ADP + Orthophosphate <=> Nicotinate + 5-Phospho-alpha-D-ribose 1-diphosphate + ATP + H2O + H+ (R01724, EC 6.3.4.21). Catalysed by nicotinate phosphoribosyltransferase: pncB (G6053_21740).
* Cob(I)alamin => Cobamide coenzyme. ATP + Cob(I)alamin <=> Triphosphate + Cobamide coenzyme (R01492, EC 2.5.1.17). Catalysed by cob(I)alamin adenosyltransferase: G6053_02615.
* 3-(4-Hydroxyphenyl)pyruvate => Homogentisate. 3-(4-Hydroxyphenyl)pyruvate + Oxygen <=> Homogentisate + CO2 (R02521, EC 1.13.11.27). Catalysed by 4-hydroxyphenylpyruvate dioxygenase: hppD (G6053_20685).
* L-Cysteine => [Enzyme]-S-sulfanylcysteine. [Enzyme]-cysteine + L-Cysteine <=> [Enzyme]-S-sulfanylcysteine + L-Alanine (R07460, EC 2.8.1.7). Catalysed by cysteine desulfurase: G6053_07430, G6053_09305, G6053_23930.
* Octanoic acid => [Lipoyl-carrier protein E2]-N6-octanoyl-L-lysine. ATP + Octanoic acid + Lipoyl-carrier protein E2 <=> [Lipoyl-carrier protein E2]-N6-octanoyl-L-lysine + AMP + Diphosphate (R12429, EC 6.3.1.20). Catalysed by lipoate---protein ligase: G6053_20660.
* 7,8-Dihydrobiopterin => Tetrahydrobiopterin. Tetrahydrobiopterin + NADP+ <=> 7,8-Dihydrobiopterin + NADPH + H+ (R11765, EC 1.5.1.3). Catalysed by dihydrofolate reductase: G6053_15275, G6053_23995.
* THF-polyglutamate <=> THF-polyglutamate. ATP + THF-polyglutamate(n) + L-Glutamate <=> ADP + Orthophosphate + THF-polyglutamate(n+1) (R04241, EC 6.3.2.17). Catalysed by dihydrofolate synthase / folylpolyglutamate synthase: G6053_26645.

This pathway is Biosynthesis of cofactors - Sphingobacterium sp. DR205.
KEGG pathway spdr01240

[Modules complete in this genome]
* Riboflavin biosynthesis, plants and bacteria, GTP => riboflavin/FMN/FAD (M00125)
* Tetrahydrofolate biosynthesis, GTP => THF (M00126)
* Adenine ribonucleotide biosynthesis, IMP => ADP,ATP (M00049)
* Pyrimidine ribonucleotide biosynthesis, UMP => UDP/UTP,CDP/CTP (M00052)
* NAD biosynthesis, aspartate => quinolinate => NAD (M00115)
* Coenzyme A biosynthesis, pantothenate => CoA (M00120)
* Heme biosynthesis, plants and bacteria, glutamate => heme (M00121)
* Biotin biosynthesis, pimeloyl-ACP/CoA => biotin (M00123)
* Lipoic acid biosynthesis, plants and bacteria, octanoyl-ACP => dihydrolipoyl-E2/H (M00881)
* Menaquinone biosynthesis, futalosine pathway (M00930)
